Transport in Homo sapiens (part 23 of 37)
Subsystem of ecHuman-GEM-integrated (HanhanXioyoge/ECOMAP), a genome-scale metabolic model of Homo sapiens. It holds 7881 reactions and 648 genes.
The model file names no subsystems; reactions are grouped by the subsystem or pathway that their identifiers have in BiGG, VMH, KEGG or MetaCyc, so a group may be only a fragment of its pathway.

reaction | equation | compartment | EC | gene rule | PMID
MAR07862 | dGTP [cytosol] <-> dGTP [nucleus] | several | - | - | -
MAR07877 | dIDP [cytosol] <-> dIDP [nucleus] | several | - | - | -
MAR07896 | ethanolamine [cytosol] <-> ethanolamine [extracellular] | several | - | - | -
MAR07898 | ITP [cytosol] <-> ITP [extracellular] | several | - | - | -
MAR07900 | dITP [cytosol] <-> dITP [extracellular] | several | - | - | -
MAR07904 | Na+ [extracellular] + selenate [extracellular] -> Na+ [cytosol] + selenate [cytosol] | several | - | SLC13A1 | -
MAR07905 | ADP-ribose [cytosol] <-> ADP-ribose [extracellular] | several | - | CD38 | -
MAR07906 | dihydroneopterin [cytosol] <-> dihydroneopterin [extracellular] | several | - | - | -
MAR07907 | de-Fuc form of [extracellular] -> de-Fuc form of [lysosome] | several | - | - | -
MAR07914 | 10-formyl-THF-glu(5) [mitochondria] -> 10-formyl-THF-glu(5) [cytosol] | several | - | - | -
MAR07915 | 10-formyl-THF-glu(5) [cytosol] -> 10-formyl-THF-glu(5) [lysosome] | several | - | - | -
MAR07917 | 10-formyl-THF-glu(6) [mitochondria] -> 10-formyl-THF-glu(6) [cytosol] | several | - | - | -
MAR07918 | 10-formyl-THF-glu(6) [cytosol] -> 10-formyl-THF-glu(6) [lysosome] | several | - | - | -
MAR07923 | 10-formyl-THF-glu(7) [mitochondria] -> 10-formyl-THF-glu(7) [cytosol] | several | - | - | -
MAR07924 | 10-formyl-THF-glu(7) [cytosol] -> 10-formyl-THF-glu(7) [lysosome] | several | - | - | -
MAR07926: Transport of dGTP into Mitochondria | dGTP [cytosol] -> dGTP [mitochondria] | several | - | - | -
MAR07927 | 10-formyl-THF [cytosol] <-> 10-formyl-THF [lysosome] | several | - | - | -
MAR07929 | 11-deoxycortisol [cytosol] <-> 11-deoxycortisol [endoplasmic reticulum] | several | - | - | -
MAR07933 | 11-deoxycorticosterone [cytosol] <-> 11-deoxycorticosterone [endoplasmic reticulum] | several | - | - | -
MAR07947 | pregnenolone sulfate [cytosol] <-> pregnenolone sulfate [endoplasmic reticulum] | several | - | - | -
MAR07949 | cholesterol-sulfate [cytosol] <-> cholesterol-sulfate [endoplasmic reticulum] | several | - | - | -
MAR07953 | dehydroepiandrosterone [cytosol] <-> dehydroepiandrosterone [endoplasmic reticulum] | several | - | - | -
MAR07956 | testosterone [cytosol] <-> testosterone [endoplasmic reticulum] | several | - | - | -
MAR07960 | 6beta-hydroxytestosterone [cytosol] <-> 6beta-hydroxytestosterone [endoplasmic reticulum] | several | - | - | -
MAR07961 | 6beta-hydroxytestosterone [cytosol] <-> 6beta-hydroxytestosterone [extracellular] | several | - | - | -
MAR07963 | estrone-glucuronide [cytosol] <-> estrone-glucuronide [endoplasmic reticulum] | several | - | - | -
MAR07964 | ATP [cytosol] + estrone-glucuronide [cytosol] + H2O [cytosol] -> ADP [cytosol] + estrone-glucuronide [extracellular] + H+ [cytosol] + Pi [cytosol] | several | - | ABCC3 | -
MAR07966 | androsterone-glucuronide [cytosol] <-> androsterone-glucuronide [endoplasmic reticulum] | several | - | - | -
MAR07967 | androsterone-glucuronide [cytosol] + ATP [cytosol] + H2O [cytosol] -> ADP [cytosol] + androsterone-glucuronide [extracellular] + H+ [cytosol] + Pi [cytosol] | several | - | ABCC1 | -
MAR07969 | estradiol-17beta [cytosol] <-> estradiol-17beta [endoplasmic reticulum] | several | - | - | -
MAR07975 | 5alpha-dihydrotestosterone-sulfate [cytosol] <-> 5alpha-dihydrotestosterone-sulfate [extracellular] | several | - | - | -
MAR07979 | testosterone sulfate [cytosol] <-> testosterone sulfate [extracellular] | several | - | - | -
MAR07981 | etiocholan-3alpha-ol-17-one 3-glucuronide [cytosol] <-> etiocholan-3alpha-ol-17-one 3-glucuronide [endoplasmic reticulum] | several | - | - | -
MAR07982 | ATP [cytosol] + etiocholan-3alpha-ol-17-one 3-glucuronide [cytosol] + H2O [cytosol] -> ADP [cytosol] + etiocholan-3alpha-ol-17-one 3-glucuronide [extracellular] + H+ [cytosol] + Pi [cytosol] | several | - | ABCC1 | -
MAR07983 | estriol [cytosol] <-> estriol [endoplasmic reticulum] | several | - | - | -
MAR07985 | 16-glucuronide-estriol [cytosol] <-> 16-glucuronide-estriol [endoplasmic reticulum] | several | - | - | -
MAR07986 | 16-glucuronide-estriol [cytosol] + ATP [cytosol] + H2O [cytosol] -> 16-glucuronide-estriol [extracellular] + ADP [cytosol] + H+ [cytosol] + Pi [cytosol] | several | - | ABCC1 | -
MAR07988 | 5-alpha-dihydrotestosterone [cytosol] <-> 5-alpha-dihydrotestosterone [endoplasmic reticulum] | several | - | - | -
MAR07989 | 5alpha-dihydrotestosterone-glucuronide [cytosol] <-> 5alpha-dihydrotestosterone-glucuronide [endoplasmic reticulum] | several | - | - | -
MAR07990 | 5alpha-dihydrotestosterone-glucuronide [cytosol] + ATP [cytosol] + H2O [cytosol] -> 5alpha-dihydrotestosterone-glucuronide [extracellular] + ADP [cytosol] + H+ [cytosol] + Pi [cytosol] | several | - | ABCC1 | -
MAR07994 | vitamin D2 [cytosol] <-> vitamin D2 [extracellular] | several | - | - | -
MAR07995 | vitamin D2 [cytosol] <-> vitamin D2 [mitochondria] | several | - | - | -
MAR07997 | 25-hydroxyvitamin D2 [cytosol] <-> 25-hydroxyvitamin D2 [extracellular] | several | - | - | -
MAR07998 | 25-hydroxyvitamin D2 [cytosol] <-> 25-hydroxyvitamin D2 [mitochondria] | several | - | - | -
MAR08000 | (24R)-24,25-dihydroxycalciol [mitochondria] -> (24R)-24,25-dihydroxycalciol [cytosol] | several | - | - | -
MAR08007 | (24R)-24,25-dihydroxycalciol [cytosol] -> (24R)-24,25-dihydroxycalciol [extracellular] | several | - | - | -
MAR08001 | 24R,25-dihyoxyvitamin D2 [mitochondria] -> 24R,25-dihyoxyvitamin D2 [cytosol] | several | - | - | -
MAR08002 | 24R,25-dihyoxyvitamin D2 [cytosol] -> 24R,25-dihyoxyvitamin D2 [extracellular] | several | - | - | -
MAR08009 | calcidiol [cytosol] <-> calcidiol [mitochondria] | several | - | - | -
MAR08010 | calcidiol [cytosol] <-> calcidiol [extracellular] | several | - | - | -
MAR08020 | 1-piperideine-6-carboxylate [cytosol] <-> 1-piperideine-6-carboxylate [peroxisome] | several | - | - | -
MAR08023 | [protein]-L-lysine [cytosol] <-> [protein]-L-lysine [extracellular] | several | - | - | -
MAR01597: Peptide (Lysine) Nuclear Transport via Diffusion | [protein]-L-lysine [extracellular] <-> [protein]-L-lysine [nucleus] | several | 3.1.4.17 | - | -
MAR08024 | [protein]-L-lysine [cytosol] <-> [protein]-L-lysine [nucleus] | several | - | - | -
MAR08028 | [protein]-N6,N6,N6-trimethyl-L-lysine [nucleus] -> [protein]-N6,N6,N6-trimethyl-L-lysine [endoplasmic reticulum] | several | - | - | -
MAR08030 | N6,N6,N6-trimethyl-L-lysine [endoplasmic reticulum] -> N6,N6,N6-trimethyl-L-lysine [cytosol] | several | - | - | -
MAR10405: Transport of N6, N6, N6-Trimethyl-L-Lysine, Diffusion | N6,N6,N6-trimethyl-L-lysine [cytosol] <-> N6,N6,N6-trimethyl-L-lysine [extracellular] | several | - | - | -
MAR08031 | debrisoquin [cytosol] <-> debrisoquin [extracellular] | several | - | SLC22A2 | -
MAR08033 | 4-hydroxy-debrisoquine [cytosol] <-> 4-hydroxy-debrisoquine [extracellular] | several | - | - | -
MAR08035 | 4-nitrocatechol [cytosol] <-> 4-nitrocatechol [extracellular] | several | - | - | -
MAR08039 | coumarin [cytosol] <-> coumarin [extracellular] | several | - | - | -
MAR08041 | umbelliferone [cytosol] <-> umbelliferone [extracellular] | several | - | - | -
MAR08042 | antipyrine [cytosol] <-> antipyrine [extracellular] | several | - | - | -
MAR08044 | edaravone [cytosol] <-> edaravone [extracellular] | several | - | - | -
MAR08045 | omeprazole [cytosol] <-> omeprazole [extracellular] | several | - | - | -
MAR08047 | 5-hydroxy-omeprazole [cytosol] <-> 5-hydroxy-omeprazole [extracellular] | several | - | - | -
MAR08048 | paclitaxel [cytosol] <-> paclitaxel [extracellular] | several | - | - | -
MAR08050 | 6-hydroxypaclitaxel [cytosol] <-> 6-hydroxypaclitaxel [extracellular] | several | - | - | -
MAR08051 | tolbutamide [cytosol] <-> tolbutamide [extracellular] | several | - | - | -
MAR08053 | 4-hydroxy-tolbutamide [cytosol] <-> 4-hydroxy-tolbutamide [extracellular] | several | - | - | -
MAR08054 | nifedipine [cytosol] <-> nifedipine [extracellular] | several | - | - | -
MAR08056 | hydroxy-nifedipine [cytosol] <-> hydroxy-nifedipine [extracellular] | several | - | - | -
MAR08057 | ebastine [cytosol] <-> ebastine [extracellular] | several | - | - | -
MAR08058 | ebastine [cytosol] <-> ebastine [endoplasmic reticulum] | several | - | - | -
MAR08060 | hydroxylated-ebastine [cytosol] <-> hydroxylated-ebastine [endoplasmic reticulum] | several | - | - | -
MAR08061 | hydroxylated-ebastine [cytosol] <-> hydroxylated-ebastine [extracellular] | several | - | - | -
MAR08070 | (S)-3-sulfolactate [mitochondria] -> (S)-3-sulfolactate [cytosol] | several | - | - | -
MAR08071 | (S)-3-sulfolactate [cytosol] -> (S)-3-sulfolactate [extracellular] | several | - | - | -
MAR08073 | deoxyribose [cytosol] <-> deoxyribose [extracellular] | several | - | - | -
MAR08079 | 2-methylcitrate [cytosol] <-> 2-methylcitrate [extracellular] | several | - | - | -
MAR08080 | 3,4-dihydroxyphenylethyleneglycol [cytosol] <-> 3,4-dihydroxyphenylethyleneglycol [extracellular] | several | - | - | -
MAR08082 | cGMP [cytosol] <-> cGMP [nucleus] | several | - | - | -
MAR08084 | cGMP [cytosol] <-> cGMP [Golgi apparatus] | several | - | - | -
MAR08086 | cAMP [cytosol] <-> cAMP [Golgi apparatus] | several | - | - | -
MAR08089 | L-3-amino-isobutanoate [mitochondria] -> L-3-amino-isobutanoate [cytosol] | several | - | ABAT | -
MAR08090 | L-3-amino-isobutanoate [cytosol] -> L-3-amino-isobutanoate [extracellular] | several | - | - | -
MAR11571: 3-Amino-Isobutyrate Transport, Sodium Symport | L-3-amino-isobutanoate [extracellular] + 2 Na+ [extracellular] -> L-3-amino-isobutanoate [cytosol] + 2 Na+ [cytosol] | several | - | - | -
MAR11571_REV: 3-Amino-Isobutyrate Transport, Sodium Symport (reversible) | L-3-amino-isobutanoate [cytosol] + 2 Na+ [cytosol] -> L-3-amino-isobutanoate [extracellular] + 2 Na+ [extracellular] | several | - | - | -
MAR11646: 3-Amino-Isobutyrate Transport, Proton Symport | H+ [extracellular] + L-3-amino-isobutanoate [extracellular] -> H+ [cytosol] + L-3-amino-isobutanoate [cytosol] | several | - | - | -
MAR11646_REV: 3-Amino-Isobutyrate Transport, Proton Symport (reversible) | H+ [cytosol] + L-3-amino-isobutanoate [cytosol] -> H+ [extracellular] + L-3-amino-isobutanoate [extracellular] | several | - | - | -
MAR08095 | norepinephrine sulfate [cytosol] -> norepinephrine sulfate [extracellular] | several | - | - | -
MAR08101 | 4-nitrophenyl-sulfate [cytosol] <-> 4-nitrophenyl-sulfate [extracellular] | several | - | - | -
MAR08103 | 4-pyridoxate [cytosol] + ATP [cytosol] + H2O [cytosol] -> 4-pyridoxate [extracellular] + ADP [cytosol] + H+ [cytosol] + Pi [cytosol] | several | - | - | -
MAR08104 | 5-alpha-dihydrotestosterone [cytosol] <-> 5-alpha-dihydrotestosterone [extracellular] | several | - | - | -
MAR08111: Transport of Dihydroxyacetone Phosphate into Cytosol | DHAP [mitochondria] -> DHAP [cytosol] | several | - | - | -
MAR04393 | DHAP [cytosol] <-> DHAP [peroxisome] | several | - | - | -
MAR09825: Transport of Dihydroxyacetone Phosphate | DHAP [extracellular] <-> DHAP [cytosol] | several | - | - | -
MAR08118 | pentaglutamyl-folate(DHF) [cytosol] -> pentaglutamyl-folate(DHF) [lysosome] | several | - | - | -
MAR08120 | pentaglutamyl-folate(THF) [mitochondria] -> pentaglutamyl-folate(THF) [cytosol] | several | - | - | -
MAR08119 | pentaglutamyl-folate(THF) [cytosol] -> pentaglutamyl-folate(THF) [lysosome] | several | - | - | -
MAR08122 | hexaglutamyl-folate(DHF) [mitochondria] -> hexaglutamyl-folate(DHF) [cytosol] | several | - | - | -
MAR08121 | hexaglutamyl-folate(DHF) [cytosol] -> hexaglutamyl-folate(DHF) [lysosome] | several | - | - | -
MAR08124 | hexaglutamyl-folate(THF) [mitochondria] -> hexaglutamyl-folate(THF) [cytosol] | several | - | - | -
MAR08123 | hexaglutamyl-folate(THF) [cytosol] -> hexaglutamyl-folate(THF) [lysosome] | several | - | - | -
MAR08126 | heptaglutamyl-folate(DHF) [mitochondria] -> heptaglutamyl-folate(DHF) [cytosol] | several | - | - | -
MAR08125 | heptaglutamyl-folate(DHF) [cytosol] -> heptaglutamyl-folate(DHF) [lysosome] | several | - | - | -
MAR08128 | heptaglutamyl-folate(THF) [mitochondria] -> heptaglutamyl-folate(THF) [cytosol] | several | - | - | -
MAR08127 | heptaglutamyl-folate(THF) [cytosol] -> heptaglutamyl-folate(THF) [lysosome] | several | - | - | -
MAR08131 | dihydrofolate [cytosol] <-> dihydrofolate [lysosome] | several | - | - | -
MAR08153 | gal-glcnac-gal-globoside [cytosol] <-> gal-glcnac-gal-globoside [Golgi apparatus] | several | - | - | -
MAR08154 | gal-glcnac-gal-globoside [cytosol] <-> gal-glcnac-gal-globoside [extracellular] | several | - | - | -
MAR08157 | sialyl(1,3)-sialyl(2,6)-galactosylgloboside [cytosol] <-> sialyl(1,3)-sialyl(2,6)-galactosylgloboside [Golgi apparatus] | several | - | - | -
MAR08158 | sialyl(1,3)-sialyl(2,6)-galactosylgloboside [cytosol] <-> sialyl(1,3)-sialyl(2,6)-galactosylgloboside [extracellular] | several | - | - | -
MAR08160 | sialyl(2,3)-sialyl(2,6)-galactosylgloboside [cytosol] <-> sialyl(2,3)-sialyl(2,6)-galactosylgloboside [Golgi apparatus] | several | - | - | -
MAR08161 | sialyl(2,3)-sialyl(2,6)-galactosylgloboside [cytosol] <-> sialyl(2,3)-sialyl(2,6)-galactosylgloboside [extracellular] | several | - | - | -
MAR08163 | disialylgalactosylgloboside [cytosol] <-> disialylgalactosylgloboside [Golgi apparatus] | several | - | - | -
MAR08164 | disialylgalactosylgloboside [cytosol] <-> disialylgalactosylgloboside [extracellular] | several | - | - | -
MAR08195 | beta-GalNAc-globoside [cytosol] <-> beta-GalNAc-globoside [Golgi apparatus] | several | - | - | -
MAR08196 | beta-GalNAc-globoside [cytosol] <-> beta-GalNAc-globoside [lysosome] | several | - | - | -
MAR08199 | alpha-GalNAc-globoside [cytosol] <-> alpha-GalNAc-globoside [Golgi apparatus] | several | - | - | -
MAR08200 | alpha-GalNAc-globoside [cytosol] <-> alpha-GalNAc-globoside [lysosome] | several | - | - | -
MAR08203 | globoside [cytosol] <-> globoside [lysosome] | several | - | - | -
MAR08205 | D-galactosyl-N-acylsphingosine [cytosol] <-> D-galactosyl-N-acylsphingosine [Golgi apparatus] | several | - | - | -
MAR08207 | sulfatide galactocerebroside [cytosol] <-> sulfatide galactocerebroside [Golgi apparatus] | several | - | - | -
MAR08208 | sulfatide galactocerebroside [cytosol] <-> sulfatide galactocerebroside [lysosome] | several | - | - | -
MAR08213 | digalactosylceramidesulfate [cytosol] <-> digalactosylceramidesulfate [Golgi apparatus] | several | - | - | -
MAR08214 | digalactosylceramidesulfate [cytosol] <-> digalactosylceramidesulfate [extracellular] | several | - | - | -
MAR08215 | digalactosylceramide [cytosol] <-> digalactosylceramide [Golgi apparatus] | several | - | - | -
MAR08216 | digalactosylceramide [cytosol] <-> digalactosylceramide [lysosome] | several | - | - | -
MAR08222 | fucosyl-galactosylgloboside [cytosol] <-> fucosyl-galactosylgloboside [Golgi apparatus] | several | - | - | -
MAR08223 | fucosyl-galactosylgloboside [cytosol] <-> fucosyl-galactosylgloboside [extracellular] | several | - | - | -
MAR08225 | acetyl-CoA [cytosol] <-> acetyl-CoA [Golgi apparatus] | several | - | SLC33A1 | -
MAR08229 | 9-O-acetylated-GD3 [cytosol] <-> 9-O-acetylated-GD3 [extracellular] | several | - | - | -
MAR08230 | 9-O-acetylated-GD3 [cytosol] <-> 9-O-acetylated-GD3 [Golgi apparatus] | several | - | - | -
MAR08231 | 9-O-acetylated-GT3 [cytosol] <-> 9-O-acetylated-GT3 [extracellular] | several | - | - | -
MAR08232 | 9-O-acetylated-GT3 [cytosol] <-> 9-O-acetylated-GT3 [Golgi apparatus] | several | - | - | -
MAR08234 | sphingosine-1-phosphate [cytosol] <-> sphingosine-1-phosphate [endoplasmic reticulum] | several | - | - | -
MAR08236 | sphingosine [cytosol] <-> sphingosine [endoplasmic reticulum] | several | - | - | -
MAR08239 | sphinganine-1-phosphate [cytosol] <-> sphinganine-1-phosphate [endoplasmic reticulum] | several | - | - | -
MAR08240 | sphinganine-1-phosphate [cytosol] <-> sphinganine-1-phosphate [extracellular] | several | - | - | -
MAR08241 | SM pool [cytosol] <-> SM pool [Golgi apparatus] | several | - | - | -
MAR12084: Vesicle Transport of Sphingomyelin from Golgi to Extracellular | SM pool [Golgi apparatus] -> SM pool [extracellular] | several | - | - | -
MAR12085: Endocytosis of Sphingomyelin | ATP [lysosome] + H2O [lysosome] + SM pool [extracellular] -> ADP [lysosome] + H+ [lysosome] + Pi [lysosome] + SM pool [lysosome] | several | - | - | -
MAR08247 | sphingosylphosphorylcholine [cytosol] <-> sphingosylphosphorylcholine [extracellular] | several | - | - | -
MAR08252 | galgalgalthcrm heparan sulfate [cytosol] <-> galgalgalthcrm heparan sulfate [Golgi apparatus] | several | - | - | -
MAR08253 | galgalgalthcrm heparan sulfate [cytosol] <-> galgalgalthcrm heparan sulfate [extracellular] | several | - | - | -
MAR08265 | fucacgalfucgalacglcgalgluside heparan sulfate [cytosol] <-> fucacgalfucgalacglcgalgluside heparan sulfate [Golgi apparatus] | several | - | - | -
MAR08266 | fucacgalfucgalacglcgalgluside heparan sulfate [cytosol] <-> fucacgalfucgalacglcgalgluside heparan sulfate [extracellular] | several | - | - | -
MAR08269 | fucgalfucgalacglcgalgluside heparan sulfate [cytosol] <-> fucgalfucgalacglcgalgluside heparan sulfate [Golgi apparatus] | several | - | - | -
MAR08270 | fucgalfucgalacglcgalgluside heparan sulfate [cytosol] <-> fucgalfucgalacglcgalgluside heparan sulfate [extracellular] | several | - | - | -
MAR08272 | glycolipid [cytosol] <-> glycolipid [Golgi apparatus] | several | - | - | -
MAR08273 | glycolipid [cytosol] <-> glycolipid [extracellular] | several | - | - | -
MAR08282 | galfuc12gal14acglcgalgluside heparan sulfate [cytosol] <-> galfuc12gal14acglcgalgluside heparan sulfate [Golgi apparatus] | several | - | - | -
MAR08283 | galfuc12gal14acglcgalgluside heparan sulfate [cytosol] <-> galfuc12gal14acglcgalgluside heparan sulfate [extracellular] | several | - | - | -
MAR08289 | type III A glycolipid [cytosol] <-> type III A glycolipid [Golgi apparatus] | several | - | - | -
MAR08290 | type III A glycolipid [cytosol] <-> type III A glycolipid [extracellular] | several | - | - | -
MAR08296 | type [cytosol] <-> type [Golgi apparatus] | several | - | - | -
MAR08297 | type [cytosol] <-> type [extracellular] | several | - | - | -
MAR08299 | galfucgalacglcgal14acglcgalgluside heparan sulfate [cytosol] <-> galfucgalacglcgal14acglcgalgluside heparan sulfate [Golgi apparatus] | several | - | - | -
MAR01340: Blood Group Intracellular Transport | galfucgalacglcgal14acglcgalgluside heparan sulfate [Golgi apparatus] -> G00083 [cytosol] | several | 3.2.1.23 | - | -
MAR01340_REV: Blood Group Intracellular Transport (reversible) | G00083 [cytosol] -> galfucgalacglcgal14acglcgalgluside heparan sulfate [Golgi apparatus] | several | 3.2.1.23 | - | -
MAR09646 | G00083 [cytosol] <-> G00083 [extracellular] | several | - | - | -
MAR08300 | galfucgalacglcgal14acglcgalgluside heparan sulfate [cytosol] <-> galfucgalacglcgal14acglcgalgluside heparan sulfate [extracellular] | several | - | - | -
MAR08301: Transport of dTTP into Mitochondria | dTTP [cytosol] -> dTTP [mitochondria] | several | - | - | -
MAR08303 | galgalfucfucgalacglcgalacglcgal14acglcgalgluside heparan sulfate [cytosol] <-> galgalfucfucgalacglcgalacglcgal14acglcgalgluside heparan sulfate [Golgi apparatus] | several | - | - | -
MAR08304 | galgalfucfucgalacglcgalacglcgal14acglcgalgluside heparan sulfate [cytosol] <-> galgalfucfucgalacglcgalacglcgal14acglcgalgluside heparan sulfate [extracellular] | several | - | - | -
MAR08310 | fucfucfucgalacglc13galacglcgal14acglcgalgluside heparan sulfate [cytosol] <-> fucfucfucgalacglc13galacglcgal14acglcgalgluside heparan sulfate [Golgi apparatus] | several | - | - | -
MAR08311 | fucfucfucgalacglc13galacglcgal14acglcgalgluside heparan sulfate [cytosol] <-> fucfucfucgalacglc13galacglcgal14acglcgalgluside heparan sulfate [extracellular] | several | - | - | -
MAR08312 | fucfuc132galacglcgal14acglcgalgluside heparan sulfate [cytosol] <-> fucfuc132galacglcgal14acglcgalgluside heparan sulfate [Golgi apparatus] | several | - | - | -
MAR08313 | fucfuc132galacglcgal14acglcgalgluside heparan sulfate [cytosol] <-> fucfuc132galacglcgal14acglcgalgluside heparan sulfate [extracellular] | several | - | - | -
MAR08314 | fucfucfucgalacglcgal14acglcgalgluside heparan sulfate [cytosol] <-> fucfucfucgalacglcgal14acglcgalgluside heparan sulfate [Golgi apparatus] | several | - | - | -
MAR08315 | fucfucfucgalacglcgal14acglcgalgluside heparan sulfate [cytosol] <-> fucfucfucgalacglcgal14acglcgalgluside heparan sulfate [extracellular] | several | - | - | -
MAR08320 | IV3Neu5Ac,III4Fuc-Lc4Cer [cytosol] <-> IV3Neu5Ac,III4Fuc-Lc4Cer [Golgi apparatus] | several | - | - | -
MAR08321 | IV3Neu5Ac,III4Fuc-Lc4Cer [cytosol] <-> IV3Neu5Ac,III4Fuc-Lc4Cer [extracellular] | several | - | - | -
MAR08323 | lacto-N-fucopentaosyl-III-ceramide [cytosol] <-> lacto-N-fucopentaosyl-III-ceramide [Golgi apparatus] | several | - | - | -
MAR08324 | lacto-N-fucopentaosyl-III-ceramide [cytosol] <-> lacto-N-fucopentaosyl-III-ceramide [extracellular] | several | - | - | -
MAR08328 | 3,8-LD1 [cytosol] <-> 3,8-LD1 [Golgi apparatus] | several | - | - | -
MAR08329 | 3,8-LD1 [cytosol] <-> 3,8-LD1 [extracellular] | several | - | - | -
MAR08335 | III3Fuc-nLc6Cer [cytosol] <-> III3Fuc-nLc6Cer [Golgi apparatus] | several | - | - | -
MAR08336 | III3Fuc-nLc6Cer [cytosol] <-> III3Fuc-nLc6Cer [extracellular] | several | - | - | -
MAR08338 | VI3NeuAc-nLc6Cer [cytosol] <-> VI3NeuAc-nLc6Cer [Golgi apparatus] | several | - | - | -
MAR08339 | VI3NeuAc-nLc6Cer [cytosol] <-> VI3NeuAc-nLc6Cer [extracellular] | several | - | - | -
MAR08340 | L-arabinose [cytosol] <-> L-arabinose [extracellular] | several | - | - | -
MAR08343 | L-arabitol [cytosol] -> L-arabitol [extracellular] | several | - | - | -
MAR08347 | L-gulono-1,4-lactone [cytosol] -> L-gulono-1,4-lactone [endoplasmic reticulum] | several | - | - | -
MAR08350 | D-glucurono-6,3-lactone [cytosol] <-> D-glucurono-6,3-lactone [endoplasmic reticulum] | several | - | - | -
MAR08351 | L-gulonate [endoplasmic reticulum] -> L-gulonate [cytosol] | several | - | - | -
MAR08356 | acetaldehyde [cytosol] <-> acetaldehyde [mitochondria] | several | - | - | -
MAR08358 | acetaldehyde [cytosol] <-> acetaldehyde [endoplasmic reticulum] | several | - | - | -
MAR08359 | acetaldehyde [cytosol] <-> acetaldehyde [peroxisome] | several | - | - | -
MAR08370 | N-acetylgalactosamine [lysosome] -> N-acetylgalactosamine [cytosol] | several | - | - | -
MAR08193 | N-acetylgalactosamine [cytosol] <-> N-acetylgalactosamine [Golgi apparatus] | several | - | - | -
MAR11322: N-Acetylgalactosamine Export | N-acetylgalactosamine [cytosol] -> N-acetylgalactosamine [extracellular] | several | - | - | -
MAR08374 | chitin-component [cytosol] <-> chitin-component [extracellular] | several | - | - | -
MAR08382 | glucosaminyl-acylphosphatidylinositol [cytosol] -> glucosaminyl-acylphosphatidylinositol [endoplasmic reticulum] | several | - | - | -
MAR08408 | H2O2 [cytosol] <-> H2O2 [extracellular] | several | - | - | -
MAR08411 | O2- [cytosol] <-> O2- [mitochondria] | several | - | - | -
MAR08412 | O2- [cytosol] <-> O2- [nucleus] | several | - | - | -
MAR08414 | O2- [cytosol] <-> O2- [peroxisome] | several | - | - | -
MAR08430 | creatine-phosphate [mitochondria] -> creatine-phosphate [cytosol] | several | - | - | -
MAR09927: Transport of Creatine Phosphate, Extracellular (Assumed Diffusion) | creatine-phosphate [cytosol] <-> creatine-phosphate [extracellular] | several | - | - | -
MAR08505 | lactaldehyde [cytosol] <-> lactaldehyde [mitochondria] | several | - | - | -
MAR08510 | (R)-S-lactoylglutathione [cytosol] <-> (R)-S-lactoylglutathione [mitochondria] | several | - | - | -
MAR08520 | 1-alkyl-2-lysoglycerol-3-phosphocholine [cytosol] <-> 1-alkyl-2-lysoglycerol-3-phosphocholine [extracellular] | several | - | - | -
MAR08536 | tyramine-O-sulfate [cytosol] -> tyramine-O-sulfate [extracellular] | several | - | - | -
MAR08562 | indole-3-acetaldehyde [cytosol] <-> indole-3-acetaldehyde [mitochondria] | several | - | - | -
MAR08567 | maltodecaose [cytosol] <-> maltodecaose [extracellular] | several | - | - | -
MAR08586 | maltose [cytosol] <-> maltose [extracellular] | several | - | SLC2A3 | -
MAR08588 | maltose [cytosol] <-> maltose [lysosome] | several | - | - | -
MAR08590 | maltotriose [cytosol] <-> maltotriose [lysosome] | several | - | - | -
MAR08593 | androsterone [cytosol] <-> androsterone [extracellular] | several | - | - | -
MAR08594 | androsterone [cytosol] <-> androsterone [endoplasmic reticulum] | several | - | - | -
MAR08595 | limonene [cytosol] <-> limonene [extracellular] | several | - | - | -
MAR08597 | (-)-trans-carveol [cytosol] <-> (-)-trans-carveol [extracellular] | several | - | - | -
MAR08599 | perillyl alcohol [cytosol] <-> perillyl alcohol [extracellular] | several | - | - | -
MAR08600 | (+)-alpha-pinene [cytosol] <-> (+)-alpha-pinene [extracellular] | several | - | - | -
MAR08602 | alpha-pinene-oxide [cytosol] <-> alpha-pinene-oxide [extracellular] | several | - | - | -
MAR08612 | aquacob(III)alamin [extracellular] -> aquacob(III)alamin [cytosol] | several | - | - | -
MAR08614 | cob(II)alamin [cytosol] -> cob(II)alamin [mitochondria] | several | - | MMAA | -
MAR08627 | N-acetyl-L-aspartate [mitochondria] -> N-acetyl-L-aspartate [cytosol] | several | - | - | -
MAR10390: Transport of N-Acetyl-L-Aspartate | 3 Na+ [cytosol] + N-acetyl-L-aspartate [cytosol] -> 3 Na+ [extracellular] + N-acetyl-L-aspartate [extracellular] | several | - | - | -
MAR10390_REV: Transport of N-Acetyl-L-Aspartate (reversible) | 3 Na+ [extracellular] + N-acetyl-L-aspartate [extracellular] -> 3 Na+ [cytosol] + N-acetyl-L-aspartate [cytosol] | several | - | - | -
MAR08636 | cytosine [cytosol] <-> cytosine [extracellular] | several | - | SLC29A2 | -
MAR08673 | CO2 [cytosol] <-> CO2 [Golgi apparatus] | several | - | - | -
MAR08678 | cortisol [cytosol] <-> cortisol [extracellular] | several | - | - | -
MAR08679 | corticosterone [cytosol] <-> corticosterone [extracellular] | several | - | - | -
MAR08680 | corticosterone [cytosol] <-> corticosterone [mitochondria] | several | - | - | -
MAR08686 | 3-mercaptolactate-cysteine-disulfide [cytosol] -> 3-mercaptolactate-cysteine-disulfide [extracellular] | several | - | - | -
MAR08696 | beta-carotene [cytosol] <-> beta-carotene [extracellular] | several | - | - | -
MAR08715 | retinoyl-glucuronide [endoplasmic reticulum] -> retinoyl-glucuronide [cytosol] | several | - | - | -
MAR08714 | retinoyl-glucuronide [cytosol] -> retinoyl-glucuronide [extracellular] | several | - | - | -
MAR08716 | 13-cis-retinoate [cytosol] -> 13-cis-retinoate [endoplasmic reticulum] | several | - | - | -
MAR08719 | 13-cis-retinoyl-glucuronide [endoplasmic reticulum] -> 13-cis-retinoyl-glucuronide [cytosol] | several | - | - | -
MAR08718 | 13-cis-retinoyl-glucuronide [cytosol] -> 13-cis-retinoyl-glucuronide [extracellular] | several | - | - | -
MAR08723 | dopamine-3-O-sulfate [cytosol] -> dopamine-3-O-sulfate [extracellular] | several | - | - | -
MAR08731 | sarcosine [cytosol] <-> sarcosine [mitochondria] | several | - | - | -
MAR08732 | 3 Na+ [extracellular] + selenate [extracellular] -> 3 Na+ [cytosol] + selenate [cytosol] | several | - | SLC13A1 | -
MAR08753 | methanol [cytosol] <-> methanol [lysosome] | several | - | - | -
MAR08754 | hypoxanthine [cytosol] -> hypoxanthine [peroxisome] | several | - | - | -
MAR08756 | ethanol [cytosol] <-> ethanol [peroxisome] | several | - | - | -
MAR08760 | D-tagatose [extracellular] -> D-tagatose [cytosol] | several | - | - | -
MAR08765 | galactose [lysosome] -> galactose [cytosol] | several | - | - | -
MAR04858 | galactose [cytosol] <-> galactose [extracellular] | several | - | SLC2A3 or SLC2A1 or SLC2A8 or SLC2A2 or SLC2A10 | -
MAR08876 | galactose [extracellular] + Na+ [extracellular] -> galactose [cytosol] + Na+ [cytosol] | several | - | SLC5A9 | -
MAR11410_REV: D-Galactose Transport via Proton Symport (reversible) | galactose [cytosol] + 2 H+ [cytosol] -> galactose [extracellular] + 2 H+ [extracellular] | several | 2.4.1.92 | SLC5A1 | -
MAR08877 | galactose [extracellular] + 2 Na+ [extracellular] -> galactose [cytosol] + 2 Na+ [cytosol] | several | - | SLC5A1 | -
MAR11410: D-Galactose Transport via Proton Symport | galactose [extracellular] + 2 H+ [extracellular] -> galactose [cytosol] + 2 H+ [cytosol] | several | 2.4.1.92 | SLC5A1 | -
MAR08776 | hydroxypyruvate [cytosol] <-> hydroxypyruvate [mitochondria] | several | - | - | -
MAR08789 | nicotinamide D-ribonucleotide [cytosol] <-> nicotinamide D-ribonucleotide [nucleus] | several | - | - | -
MAR08793 | PAP [Golgi apparatus] -> PAP [cytosol] | several | - | - | -
MAR13006: PAPitr | PAP [endoplasmic reticulum] <-> PAP [cytosol] | several | - | - | -
MAR08797 | phenylacetylglutamine [cytosol] <-> phenylacetylglutamine [extracellular] | several | - | - | -
MAR08834 | Pi [Golgi apparatus] -> Pi [cytosol] | several | - | - | -
MAR08837 | phosphatidylinositol-4,5-bisphosphate [cytosol] <-> phosphatidylinositol-4,5-bisphosphate [nucleus] | several | - | - | -
MAR08838 | 1-phosphatidyl-1D-myo-inositol-4-phosphate [cytosol] <-> 1-phosphatidyl-1D-myo-inositol-4-phosphate [nucleus] | several | - | - | -
MAR08839 | 1D-myo-inositol-1,3,4,5,6-pentakisphosphate [cytosol] <-> 1D-myo-inositol-1,3,4,5,6-pentakisphosphate [nucleus] | several | - | - | -
MAR08840 | 1D-myo-inositol-1,3,4,6-tetrakisphosphate [cytosol] <-> 1D-myo-inositol-1,3,4,6-tetrakisphosphate [nucleus] | several | - | - | -
MAR08841 | 1D-myo-inositol-1,4-bisphosphate [cytosol] <-> 1D-myo-inositol-1,4-bisphosphate [nucleus] | several | - | - | -
MAR08843 | myo-inositol-hexakisphosphate [cytosol] <-> myo-inositol-hexakisphosphate [nucleus] | several | - | - | -
MAR08844 | 1D-myo-inositol-bisdiphosphate-tetrakisphosphate [cytosol] <-> 1D-myo-inositol-bisdiphosphate-tetrakisphosphate [nucleus] | several | - | - | -
MAR08845 | triphosphate [cytosol] <-> triphosphate [nucleus] | several | - | - | -
MAR08846 | dehydroascorbic acid [cytosol] <-> dehydroascorbic acid [extracellular] | several | - | SLC2A3 or SLC2A1 or SLC2A4 | -
MAR08848 | thiocyanate [mitochondria] -> thiocyanate [cytosol] | several | - | - | -
MAR06514 | thiocyanate [cytosol] <-> thiocyanate [extracellular] | several | - | - | -
MAR08849 | 3,5,3-triiodothyronine-4-sulfate [cytosol] -> 3,5,3-triiodothyronine-4-sulfate [extracellular] | several | - | - | -
MAR08850 | ATP [cytosol] + H2O [cytosol] + testosterone glucuronide [cytosol] -> ADP [cytosol] + H+ [cytosol] + Pi [cytosol] + testosterone glucuronide [extracellular] | several | - | ABCC1 | -
MAR08851 | testosterone glucuronide [cytosol] <-> testosterone glucuronide [endoplasmic reticulum] | several | - | - | -
MAR08852 | testosterone [cytosol] <-> testosterone [extracellular] | several | - | - | -
MAR08854 | thromboxane A2 [cytosol] <-> thromboxane A2 [extracellular] | several | - | - | -
MAR08855 | thromboxane A2 [cytosol] <-> thromboxane A2 [endoplasmic reticulum] | several | - | - | -
MAR08858 | UDP [cytosol] <-> UDP [lysosome] | several | - | - | -
MAR08860 | urate [peroxisome] -> urate [cytosol] | several | - | - | -
MAR08863 | 12-hydroxydodecanoic acid [cytosol] <-> 12-hydroxydodecanoic acid [extracellular] | several | - | - | -
MAR08864 | 14-hydroxytetradecanoic acid [cytosol] <-> 14-hydroxytetradecanoic acid [extracellular] | several | - | - | -
MAR08866 | 19-hydroxytestosterone [cytosol] <-> 19-hydroxytestosterone [extracellular] | several | - | - | -
MAR08869 | aflatoxin B1-exo-8,9-epoxide [cytosol] <-> aflatoxin B1-exo-8,9-epoxide [extracellular] | several | - | - | -
MAR08870 | estradiol-17beta [cytosol] <-> estradiol-17beta [extracellular] | several | - | - | -
MAR08873 | IV3NeuAc,III3Fuc-nLc4Cer [cytosol] <-> IV3NeuAc,III3Fuc-nLc4Cer [extracellular] | several | - | - | -
MAR08874 | IV3NeuAc,III3Fuc-nLc4Cer [cytosol] <-> IV3NeuAc,III3Fuc-nLc4Cer [Golgi apparatus] | several | - | - | -
MAR08875 | 6-deoxy-L-galactose [lysosome] -> 6-deoxy-L-galactose [cytosol] | several | - | - | -
MAR08878 | globoside [cytosol] <-> globoside [extracellular] | several | - | - | -
MAR08880 | GD1beta [cytosol] <-> GD1beta [Golgi apparatus] | several | - | - | -
MAR08881 | GD1beta [cytosol] <-> GD1beta [extracellular] | several | - | - | -
MAR08882 | GD1c [cytosol] <-> GD1c [Golgi apparatus] | several | - | - | -
MAR08883 | GD1c [cytosol] <-> GD1c [extracellular] | several | - | - | -
MAR08885 | glucose [lysosome] -> glucose [cytosol] | several | - | - | -
MAR01378_REV: Transport of D-Glucose  via Proton Symport (reversible) | glucose [cytosol] + 2 H+ [cytosol] -> glucose [extracellular] + 2 H+ [extracellular] | several | 3.2.1.50 | SLC5A1 | -
MAR01378: Transport of D-Glucose  via Proton Symport | glucose [extracellular] + 2 H+ [extracellular] -> glucose [cytosol] + 2 H+ [cytosol] | several | 3.2.1.50 | SLC5A1 | -
MAR05027 | glucose [cytosol] <-> glucose [endoplasmic reticulum] | several | - | SLC2A1 | -
MAR01377: Glucose Transport via Membrane Vesicle | glucose [endoplasmic reticulum] -> glucose [extracellular] | several | 3.2.1.31 | - | -
MAR05029 | glucose [cytosol] <-> glucose [extracellular] | several | - | SLC2A3 or SLC2A9 or SLC2A1 or SLC2A11 or SLC2A8 or SLC5A2 or SLC2A5 or SLC2A12 or SLC2A6 or SLC2A2 or SLC2A14 or SLC2A4 or SLC2A7 or SLC2A10 | -
MAR05450_EXP_1 | glucose [extracellular] + Na+ [extracellular] -> glucose [cytosol] + Na+ [cytosol] | several | - | SLC5A9 | -
MAR07675 | glucose [cytosol] <-> glucose [Golgi apparatus] | several | - | SLC2A1 | -
MAR05450_EXP_2 | glucose [extracellular] + Na+ [extracellular] -> glucose [cytosol] + Na+ [cytosol] | several | - | SLC5A2 | -
MAR05450_EXP_3 | glucose [extracellular] + Na+ [extracellular] -> glucose [cytosol] + Na+ [cytosol] | several | - | SLC5A12 | -
MAR05450_EXP_4 | glucose [extracellular] + Na+ [extracellular] -> glucose [cytosol] + Na+ [cytosol] | several | - | SLC5A10 | -
MAR05450_EXP_5 | glucose [extracellular] + Na+ [extracellular] -> glucose [cytosol] + Na+ [cytosol] | several | - | SLC5A11 | -
MAR08884 | glucose [extracellular] + 2 Na+ [extracellular] -> glucose [cytosol] + 2 Na+ [cytosol] | several | - | SLC5A1 | -
MAR08892_EXP_1 | ATP [cytosol] + H2O [cytosol] + K+ [extracellular] -> ADP [cytosol] + H+ [cytosol] + K+ [cytosol] + Pi [cytosol] | several | 3.6.3.10 | ATP4A and ATP4B | -
MAR08892_EXP_2 | ATP [cytosol] + H2O [cytosol] + K+ [extracellular] -> ADP [cytosol] + H+ [cytosol] + K+ [cytosol] + Pi [cytosol] | several | 3.6.3.10 | ATP12A and ATP4B | -
MAR08893 | glycerate [cytosol] -> glycerate [extracellular] | several | - | - | -
MAR08895 | GP1calpha [cytosol] <-> GP1calpha [Golgi apparatus] | several | - | - | -
MAR08896 | GP1calpha [cytosol] <-> GP1calpha [extracellular] | several | - | - | -
MAR08897 | GP1c [cytosol] <-> GP1c [Golgi apparatus] | several | - | - | -
MAR08898 | GP1c [cytosol] <-> GP1c [extracellular] | several | - | - | -
MAR08899 | GQ1balpha [cytosol] <-> GQ1balpha [extracellular] | several | - | - | -
MAR08900 | GQ1balpha [cytosol] <-> GQ1balpha [Golgi apparatus] | several | - | - | -
MAR08901 | GQ1b [cytosol] <-> GQ1b [extracellular] | several | - | - | -
MAR08902 | GQ1b [cytosol] <-> GQ1b [Golgi apparatus] | several | - | - | -
MAR08903 | GT1a [cytosol] <-> GT1a [extracellular] | several | - | - | -
MAR08904 | GT1a [cytosol] <-> GT1a [Golgi apparatus] | several | - | - | -
MAR08905 | 4-hydroxy-17beta-estradiol [cytosol] <-> 4-hydroxy-17beta-estradiol [extracellular] | several | - | - | -
MAR08906 | 4-hydroxy-17beta-estradiol [cytosol] <-> 4-hydroxy-17beta-estradiol [endoplasmic reticulum] | several | - | - | -
MAR08907 | 4-hydroxyphenylacetate [cytosol] <-> 4-hydroxyphenylacetate [extracellular] | several | - | - | -
MAR08909 | IDP [cytosol] <-> IDP [nucleus] | several | - | - | -
MAR08913 | lactose [Golgi apparatus] -> lactose [cytosol] | several | - | - | -
MAR08763 | lactose [cytosol] <-> lactose [lysosome] | several | - | - | -
MAR08919 | mannose [endoplasmic reticulum] -> mannose [cytosol] | several | - | - | -
MAR08920 | mannose [Golgi apparatus] -> mannose [cytosol] | several | - | - | -
MAR08925_EXP_1 | Na+ [extracellular] + NH3 [cytosol] -> Na+ [cytosol] + NH3 [extracellular] | several | - | SLC9A3 | -
MAR08925_EXP_2 | Na+ [extracellular] + NH3 [cytosol] -> Na+ [cytosol] + NH3 [extracellular] | several | - | SLC9A1 | -
MAR08925_EXP_3 | Na+ [extracellular] + NH3 [cytosol] -> Na+ [cytosol] + NH3 [extracellular] | several | - | SLC9A2 | -
MAR08926 | NH3 [cytosol] <-> NH3 [peroxisome] | several | - | - | -
MAR08927 | (1R,2S)-naphthalene 1,2-oxide [cytosol] <-> (1R,2S)-naphthalene 1,2-oxide [extracellular] | several | - | - | -
MAR08931 | progesterone [cytosol] <-> progesterone [extracellular] | several | - | - | -
MAR08976: K Transport | H+ [cytosol] + K+ [extracellular] -> H+ [extracellular] + K+ [cytosol] | several | - | - | -
MAR08976_REV: K Transport (reversible) | H+ [extracellular] + K+ [cytosol] -> H+ [cytosol] + K+ [extracellular] | several | - | - | -
MAR08982: Transport of NAD into Mitochondria | NAD+ [cytosol] <-> NAD+ [mitochondria] | several | - | - | -
MAR08987: Diphopshate Transporter, Mitochondrial | PPi [cytosol] <-> PPi [mitochondria] | several | - | - | -
MAR08991: Transport of Ubiquinol into Lymph | ubiquinol [cytosol] <-> ubiquinol [extracellular] | several | - | - | -
MAR08994: Secretion of Sulfocysteine into Extracellular Space | S-Sulfo-L-Cysteine [cytosol] <-> S-Sulfo-L-Cysteine [extracellular] | several | - | - | -
MAR08997: Transport of Ubiquinol into Cytosol | ubiquinol [mitochondria] <-> ubiquinol [cytosol] | several | - | - | -
MAR08998: Transport of Ubiquinone into Mitochondria | ubiquinone [cytosol] <-> ubiquinone [mitochondria] | several | - | - | -
MAR08999: Transport of 3- (4-Hydroxyphenyl)Pyruvate | 4-hydroxyphenylpyruvate [extracellular] <-> 4-hydroxyphenylpyruvate [cytosol] | several | - | - | -